One subsystem of AGORA2 Helicobacter pylori GAM83T, a genome-scale metabolic model of Helicobacter pylori GAM83T, version 2.01: 11 reactions and 26 genes.
Reactions are grouped by the subsystem they have in other AGORA2 strains.

1. Amide hydrolase
   Amide + H2O ⇌ R total + Ammonium  (cytoplasm)
   Genes: HMPREF1428_RS09760

2. cyclic 2,3-diphosphoglycerate synthase
   2,3-bisphosphonato-D-glycerate(5-) + ATP + H+ ⇌ ADP + Cyclic 2,3-bisphospho-D-glycerate + phosphate  (cytoplasm)
   Genes: HMPREF1428_RS08205

3. D-Glyceraldehyde 3-phosphate phosphatase
   L-arginine + Glyceraldehyde 3-phosphate ⇌ H+ + L-N2-(2-Carboxyethyl)arginine + phosphate  (cytoplasm)
   Genes: HMPREF1428_RS08440 or WP_001965886.1

4. Carboxylic Acid Dissociation, EC 4.2.1.1
   CO2 + H2O ⇌ H+ + Bicarbonate  (cytoplasm)
   Genes: WP_001907554.1 or HMPREF1428_RS05220 or HMPREF1428_RS02890 or WP_001964917.1

5. S-Adenosyl-L-Methionine:tRNA Guanine N7-Methyltransferase;, EC 2.1.1.33
   tRNA-Containing-N7-Methylguanine + S-Adenosyl-L-homocysteine + H+ ⇌ tRNA-Guanine + S-Adenosyl-L-methionine  (cytoplasm)
   Genes: WP_001965627.1 or WP_001965006.1 or WP_001964962.1 or WP_001966025.1 or WP_001965963.1 or WP_001965721.1 or WP_025448780.1 or WP_001966039.1 or WP_001965576.1 or WP_001965725.1

6. Aminoacyl-tRNA Aminoacylhydrolase, EC 3.1.1.29
   N-Substituted-Aminoacyl-tRNA + H2O → N-Substituted-Amino-Acid + tRNA  (cytoplasm)
   Genes: HMPREF1428_RS03010

7. alcohol:NAD+ oxidoreductase
   2-Hydroxymethylnaphthalene + NAD+ ⇌ 2-Naphthaldehyde + H+ + NADH  (cytoplasm)
   Genes: HMPREF1428_RS04415 or WP_025451526.1 or HMPREF1428_RS04860

8. alcohol:NAD+ oxidoreductase
   1-Hydroxymethylnaphthalene + NAD+ ⇌ 1-Naphthaldehyde + H+ + NADH  (cytoplasm)
   Genes: HMPREF1428_RS04860 or WP_025451526.1 or HMPREF1428_RS04415

9. primary_alcohol:NAD+ oxidoreductase
   Primary alcohol + NAD+ ⇌ Aldehyde + H+ + NADH  (cytoplasm)
   Genes: HMPREF1428_RS04860 or WP_025451526.1 or HMPREF1428_RS04415

10. Peroxidase (Multiple Substrates), EC 1.11.1.21, 1.11.1.6, 1.11.1.7
   Hydrogen peroxide + methanol → formaldehyde + 2 H2O  (cytoplasm)
   Genes: HMPREF1428_RS04090 or WP_001924769.1 or HMPREF1428_RS06920 or WP_000961662.1

11. Secondary_alcohol:NAD+ oxidoreductase
   Secondary alcohol + NAD+ ⇌ H+ + Ketone + NADH  (cytoplasm)
   Genes: HMPREF1428_RS04860 or WP_025451526.1 or HMPREF1428_RS04415

Genes: HMPREF1428_RS09760, HMPREF1428_RS08205, HMPREF1428_RS08440, WP_001965886.1, WP_001907554.1, HMPREF1428_RS05220, HMPREF1428_RS02890, WP_001964917.1, WP_001965627.1, WP_001965006.1, WP_001964962.1, WP_001966025.1, WP_001965963.1, WP_001965721.1, WP_025448780.1, WP_001966039.1, WP_001965576.1, WP_001965725.1, HMPREF1428_RS03010, HMPREF1428_RS04415, WP_025451526.1, HMPREF1428_RS04860, HMPREF1428_RS04090, WP_001924769.1, HMPREF1428_RS06920, WP_000961662.1

Subsystem: Miscellaneous